MEint1953_SEED_model (celawson87/reverseEcology): Amino sugar and nucleotide sugar metabolism
Organism: an organism or community that the file does not name
7 reactions and 8 genes.
The model file names no subsystems; reactions are grouped by the subsystem or pathway that their identifiers have in BiGG, VMH, KEGG or MetaCyc, so a group may be only a fragment of its pathway.

reaction | equation | compartment | EC | gene rule | PMID
rxn03638_c0: Acetyl-CoA:D-glucosamine-1-phosphate N-acetyltransferase | D-Glucosamine1-phosphate + Acetyl-CoA -> H+ + N-Acetyl-D-glucosamine1-phosphate + CoA | cytosol_0 | 2.3.1.4 | MEint1953_CDS_222 and MEint1953_CDS_222 | -
rxn00293_c0: UTP:N-acetyl-alpha-D-glucosamine-1-phosphate uridylyltransferase | N-Acetyl-D-glucosamine1-phosphate + UTP <-> PPi + UDP-N-acetylglucosamine | cytosol_0 | 2.7.7.23 | MEint1953_CDS_222 and MEint1953_CDS_222 | -
rxn00461_c0: Phosphoenolpyruvate:UDP-N-acetyl-D-glucosamine | Phosphoenolpyruvate + UDP-N-acetylglucosamine <-> UDP-N-acetylglucosamine enolpyruvate + H+ + Phosphate | cytosol_0 | 2.5.1.7 | MEint1953_CDS_1173 | -
rxn02285_c0: UDP-N-acetylmuramate:NADP+ oxidoreductase | UDP-MurNAc + NADP <-> UDP-N-acetylglucosamine enolpyruvate + H+ + NADPH | cytosol_0 | 1.1.1.158 | MEint1953_CDS_1632 | -
rxn00295_c0: UDP-N-acetyl-D-glucosamine 4-epimerase | UDP-N-acetylglucosamine <-> UDP-N-acetyl-D-galactosamine | cytosol_0 | 5.1.3.7 | MEint1953_CDS_1935 or MEint1953_CDS_183 or MEint1953_CDS_179 | -
rxn01485_c0: D-Glucosamine 1-phosphate 1,6-phosphomutase | D-Glucosamine1-phosphate <-> D-Glucosamine phosphate | cytosol_0 | 5.4.2.2 | MEint1953_CDS_627 | -
rxn00552_c0: D-Glucosamine-6-phosphate ketol-isomerase(deaminating) | H2O + D-Glucosamine phosphate -> NH3 + D-fructose-6-phosphate | cytosol_0 | 3.5.99.6 | MEint1953_CDS_1325 | -

Genes: MEint1953_CDS_222, MEint1953_CDS_1173, MEint1953_CDS_1935, MEint1953_CDS_183, MEint1953_CDS_179, MEint1953_CDS_627, MEint1953_CDS_1325, MEint1953_CDS_1632